B_thetaiotaomicron_VPI5482 (cumbof/muODE): sucrose biosynthesis III
Organism: an organism or community that the file does not name
4 reactions and 3 genes.

reaction | equation | compartment | EC | gene rule | PMID
D-glucose-6-phosphate aldose-ketose-isomerase | D-glucose-6-phosphate <-> D-fructose-6-phosphate | cytosol | 5.3.1.9 | NC_004663_1_2180 or NC_004663_1_3311 or NC_004663_1_4212 | -
beta-D-Glucose 6-phosphate ketol-isomerase | beta-D-Glucose 6-phosphate <-> D-fructose-6-phosphate | cytosol | 5.3.1.9 | NC_004663_1_2180 or NC_004663_1_3311 or NC_004663_1_4212 | -
alpha-D-Glucose 6-phosphate ketol-isomerase | D-glucose-6-phosphate <-> beta-D-Glucose 6-phosphate | cytosol | 5.3.1.9 | NC_004663_1_2180 or NC_004663_1_3311 or NC_004663_1_4212 | -
alpha-D-Glucose 6-phosphate ketol-isomerase | 6-O-phosphonato-alpha-D-glucopyranose <-> 6-O-phosphonato-beta-D-fructofuranose | cytosol | 5.3.1.9 | NC_004663_1_2180 or NC_004663_1_3311 or NC_004663_1_4212 | -

Genes: NC_004663_1_2180, NC_004663_1_3311, NC_004663_1_4212